# Cardiolipin Biosynthesis CL(18:2(9Z,12Z)/16:0/20:4(5Z,8Z,11Z,14Z)/20:4(5Z,8Z,11Z,14Z)) (SMP0029278, PW030155)

Organism: Homo sapiens
Category: Metabolite Pathway / Metabolic

## Summary
Cardiolipin (CL) is an important component of the inner mitochondrial membrane where it constitutes about 20% of the total lipid composition. It is essential for the optimal function of numerous enzymes that are involved in mitochondrial energy metabolism. (Wikipedia) Cardiolipin biosynthesis occurs mainly in the mitochondria, but there also exists an alternative synthesis route for CDP-diacylglycerol that takes place in the endoplasmic reticulum. This second route may supplement this pathway. All membrane-localized enzymes are coloured dark green in the image. First, dihydroxyacetone phosphate (or glycerone phosphate) from glycolysis is used by the cytosolic enzyme glycerol-3-phosphate dehydrogenase [NAD(+)] to synthesize sn-glycerol 3-phosphate. Second, the mitochondrial outer membrane enzyme glycerol-3-phosphate acyltransferase esterifies an acyl-group to the sn-1 position of sn-glycerol 3-phosphate to form 1-acyl-sn-glycerol 3-phosphate (lysophosphatidic acid or LPA). Third, the enzyme 1-acyl-sn-glycerol-3-phosphate acyltransferase converts LPA into phosphatidic acid (PA or 1,2-diacyl-sn-glycerol 3-phosphate) by esterifying an acyl-group to the sn-2 position of the glycerol backbone. PA is then transferred to the inner mitochondrial membrane to continue cardiolipin synthesis. Fourth, magnesium-dependent phosphatidate cytidylyltransferase catalyzes the conversion of PA into CDP-diacylglycerol. Fifth, CDP-diacylglycerol--glycerol-3-phosphate 3-phosphatidyltransferase synthesizes phosphatidylglycerophosphate (PGP). Sixth, phosphatidylglycerophosphatase and protein-tyrosine phosphatase dephosphorylates PGP to form phosphatidylglycerol (PG). Last, cardiolipin synthase catalyzes the synthesis of cardiolipin by transferring a phosphatidyl group from a second CDP-diacylglycerol to PG. It requires a divalent metal cation cofactor.

## Reactions and transport
1. NADH + Dihydroxyacetone phosphate + Hydrogen Ion => NAD + Glycerol 3-phosphate; enzyme: Glycerol-3-phosphate dehydrogenase [NAD(+)], cytoplasmic (GPD1)
2. Linoleoyl-CoA + Glycerol 3-phosphate => Coenzyme A + LPA(18:2(9Z,12Z)/0:0); enzyme: Glycerol-3-phosphate acyltransferase 1, mitochondrial (GPAM)
3. Palmityl-CoA + LPA(18:2(9Z,12Z)/0:0) => Coenzyme A + PA(18:2(9Z,12Z)/16:0); enzyme: 1-acyl-sn-glycerol-3-phosphate acyltransferase epsilon (AGPAT5)
4. Cytidine triphosphate + PA(18:2(9Z,12Z)/16:0) => CDP-DG(18:2(9Z,12Z)/16:0) + Pyrophosphate; enzyme: Phosphatidate cytidylyltransferase 2 (CDS2); EC 2.7.7.41
5. CDP-DG(18:2(9Z,12Z)/16:0) + Glycerol 3-phosphate => Cytidine monophosphate + PGP(18:2(9Z,12Z)/16:0); enzyme: CDP-diacylglycerol--glycerol-3-phosphate 3-phosphatidyltransferase, mitochondrial (PGS1); EC 2.7.8.5
6. Water + PGP(18:2(9Z,12Z)/16:0) => PG(18:2(9Z,12Z)/16:0) + Phosphate; enzyme: Phosphatidylglycerophosphatase and protein-tyrosine phosphatase 1 (PTPMT1)
7. PG(18:2(9Z,12Z)/16:0) + CDP-DG(20:4(5Z,8Z,11Z,14Z)/20:4(5Z,8Z,11Z,14Z)) => Cytidine monophosphate + CL(18:2(9Z,12Z)/16:0/20:4(5Z,8Z,11Z,14Z)/20:4(5Z,8Z,11Z,14Z)); enzyme: Cardiolipin synthase (CRLS1)

## Linked pathways
Glycolysis via Dihydroxyacetone phosphate

## Proteins
Phosphatidate cytidylyltransferase 2 (CDS2, O95674); Cardiolipin synthase (CRLS1, Q9UJA2); CDP-diacylglycerol--glycerol-3-phosphate 3-phosphatidyltransferase, mitochondrial (PGS1, Q32NB8); Glycerol-3-phosphate acyltransferase 1, mitochondrial (GPAM, Q9HCL2); Glycerol-3-phosphate dehydrogenase [NAD(+)], cytoplasmic (GPD1, P21695); Phosphatidylglycerophosphatase and protein-tyrosine phosphatase 1 (PTPMT1, Q8WUK0); 1-acyl-sn-glycerol-3-phosphate acyltransferase epsilon (AGPAT5, Q9NUQ2)

## Metabolites
CDP-DG(18:2(9Z,12Z)/16:0); CDP-DG(20:4(5Z,8Z,11Z,14Z)/20:4(5Z,8Z,11Z,14Z)); CL(18:2(9Z,12Z)/16:0/20:4(5Z,8Z,11Z,14Z)/20:4(5Z,8Z,11Z,14Z)); Coenzyme A; Cytidine monophosphate; Cytidine triphosphate; Dihydroxyacetone phosphate; Glycerol 3-phosphate; Hydrogen Ion; LPA(18:2(9Z,12Z)/0:0); Linoleoyl-CoA; NAD; NADH; PA(18:2(9Z,12Z)/16:0); PG(18:2(9Z,12Z)/16:0); PGP(18:2(9Z,12Z)/16:0); Palmityl-CoA; Phosphate; Pyrophosphate; Water

## References
PMID 16678169, PMID 21173190, PMID 22409430, PMID 18238778, PMID 16460752, PMID 24549054, PMID 7772607, PMID 14702039, PMID 17974005